# Cardiolipin Biosynthesis CL(10:0/15:0/15:0/25:0) (SMP0177814, PW179506)

Organism: Homo sapiens
Category: Metabolic

## Summary
Cardiolipin (CL) is an important component of the inner mitochondrial membrane where it constitutes about 20% of the total lipid composition. It is essential for the optimal function of numerous enzymes that are involved in mitochondrial energy metabolism (Wikipedia). Cardiolipin biosynthesis occurs mainly in the mitochondria, but there also exists an alternative synthesis route for CDP-diacylglycerol that takes place in the endoplasmic reticulum. This second route may supplement this pathway. All membrane-localized enzymes are coloured dark green in the image. First, dihydroxyacetone phosphate (or glycerone phosphate) from glycolysis is used by the cytosolic enzyme glycerol-3-phosphate dehydrogenase [NAD(+)] to synthesize sn-glycerol 3-phosphate. Second, the mitochondrial outer membrane enzyme glycerol-3-phosphate acyltransferase esterifies an acyl-group to the sn-1 position of sn-glycerol 3-phosphate to form 1-acyl-sn-glycerol 3-phosphate (lysophosphatidic acid or LPA). Third, the enzyme 1-acyl-sn-glycerol-3-phosphate acyltransferase converts LPA into phosphatidic acid (PA or 1,2-diacyl-sn-glycerol 3-phosphate) by esterifying an acyl-group to the sn-2 position of the glycerol backbone. PA is then transferred to the inner mitochondrial membrane to continue cardiolipin synthesis. Fourth, magnesium-dependent phosphatidate cytidylyltransferase catalyzes the conversion of PA into CDP-diacylglycerol. Fifth, CDP-diacylglycerol--glycerol-3-phosphate 3-phosphatidyltransferase synthesizes phosphatidylglycerophosphate (PGP). Sixth, phosphatidylglycerophosphatase and protein-tyrosine phosphatase dephosphorylates PGP to form phosphatidylglycerol (PG). Last, cardiolipin synthase catalyzes the synthesis of cardiolipin by transferring a phosphatidyl group from a second CDP-diacylglycerol to PG. It requires a divalent metal cation cofactor.

## Reactions among these elements
1. Dihydroxyacetone phosphate + NADH => Glycerol 3-phosphate + NAD; catalyst: Glycerol-3-phosphate dehydrogenase [NAD(+)], cytoplasmic (GPD1)
2. Decanoyl-CoA + Glycerol 3-phosphate => Coenzyme A + LysoPA(10:0/0:0); catalyst: Glycerol-3-phosphate acyltransferase (GPAM), glycerol-3-phosphate acyltransferase
3. LysoPA(10:0/0:0) + Pentadecanoyl-CoA => Coenzyme A + PA(10:0/15:0); catalyst: 1-Acyl-sn-glycerol-3-phosphate acyltransferase epsilon

## Proteins
Glycerol-3-phosphate dehydrogenase [NAD(+)], cytoplasmic (GPD1, P21695); 1-Acyl-sn-glycerol-3-phosphate acyltransferase epsilon (AGPAT5, Q9NUQ2); Phosphatidate cytidylyltransferase 2 (CDS2, O95674); CDP-diacylglycerol--glycerol-3-phosphate 3-phosphatidyltransferase, mitochondrial (PGS1, Q32NB8); Phosphatidylglycerophosphatase and protein-tyrosine phosphatase 1 (PTPMT1, Q8WUK0); Cardiolipin synthase (CRLS1, Q9UJA2); Glycerol-3-phosphate acyltransferase

## Genes in the diagram
GPAM

## Metabolites
CDP-DG(10:0/15:0); CDP-DG(15:0/25:0); Coenzyme A; Cytidine monophosphate; Cytidine triphosphate; Decanoyl-CoA; Dihydroxyacetone phosphate; Glycerol 3-phosphate; Hydrogen Ion; LysoPA(10:0/0:0); NAD; NADH; PA(10:0/15:0); Pentadecanoyl-CoA; PG(16:0/16:0); PGP(10:0/15:0); Phosphate; Pyrophosphate; Water

## References
PMID 16678169, PMID 21173190, PMID 22409430, PMID 18238778, PMID 24549054, PMID 7772607, PMID 14702039, PMID 17974005